1334_or_mb1_mdr_rdr_dp_mb2_lib_bz_fix (JorgeAEP/JorgeEspejel_MasterThesis): Cofactor and Prosthetic Group Metabolism
Organism: an organism or community that the file does not name
7 reactions and 11 genes.
The model file names no subsystems; reactions are grouped by the subsystem or pathway that their identifiers have in BiGG, VMH, KEGG or MetaCyc, so a group may be only a fragment of its pathway.

1. 4-Hydroxy-L-threonine synthase
   H2O + O-Phospho-4-hydroxy-L-threonine => 4-Hydroxy-L-threonine + Phosphate  (cytosol)
   Genes: BIPGIN_03218

2. 6-hydroxymethyl-dihydropterin pyrophosphokinase
   6-hydroxymethyl dihydropterin + ATP => 6-hydroxymethyl-dihydropterin pyrophosphate + AMP + H+  (cytosol)
   Genes: BIPGIN_01352

3. Lipoate-ATP adenylate transferase
   ATP + H+ + Lipoate => Lipoyl-AMP + Diphosphate  (cytosol)
   Genes: BIPGIN_03754

4. Nucleotide phosphatase
   Nicotinate D-ribonucleoside + Phosphate <=> Nicotinate + Alpha-D-Ribose 1-phosphate + H+  (cytosol)

5. Staphyloferrin A Mediated Iron Acquisition
   Iron (Fe3+) + Staphyloferrin A <=> Iron bound extracellular staphyloferrin A  (extracellular space)
   Genes: BIPGIN_01793 and BIPGIN_03759

6. Staphyloferrin B Mediated Iron Acquisition
   Iron (Fe3+) + Staphyloferrin B <=> Iron bound extracellular staphyloferrin B  (extracellular space)
   Genes: BIPGIN_01793 and BIPGIN_03759

7. Hydrogen peroxide reductase (thioredoxin), EC 1.11.1.15, 1.11.1.16
   Hydrogen peroxide + Reduced thioredoxin => 2 H2O + Oxidized thioredoxin  (cytosol)
   Genes: BIPGIN_00095 or BIPGIN_01557 or BIPGIN_02746 or BIPGIN_03246 or BIPGIN_03386 or (BIPGIN_00095 and BIPGIN_02087) or (BIPGIN_01557 and BIPGIN_02087)
   MetaNetX MNXR104815

Genes: BIPGIN_03218, BIPGIN_01352, BIPGIN_03754, BIPGIN_01793, BIPGIN_03759, BIPGIN_00095, BIPGIN_01557, BIPGIN_02746, BIPGIN_03246, BIPGIN_03386, BIPGIN_02087